A KEGG organism pathway
Organism: Picosynechococcus sp. PCC 7002 (Prokaryotes > Bacteria > Cyanobacteriota > Picosynechococcus) (part 1 of 3)
Derived from the reference map by orthology, which does not show that the pathway is active here.

Reaction sequence 1
(1) Phytyl diphosphate + Homogentisate <=> 2-Methyl-6-phytylquinol. Phytyl diphosphate + Homogentisate <=> 2-Methyl-6-phytylquinol + Diphosphate + CO2 (R07500, EC 2.5.1.115). Catalysed by homogentisate phytyltransferase / homogentisate geranylgeranyltransferase: hggT (SYNPCC7002_A0703).
(2) 2-Methyl-6-phytylquinol <=> 2,3-Dimethyl-5-phytylquinol. 2-Methyl-6-phytylquinol + S-Adenosyl-L-methionine <=> 2,3-Dimethyl-5-phytylquinol + S-Adenosyl-L-homocysteine (R07501, EC 2.1.1.295). Catalysed by MPBQ/MSBQ methyltransferase: SYNPCC7002_A2739.
(3) 2,3-Dimethyl-5-phytylquinol <=> gamma-Tocopherol (R07502, EC 5.5.1.24). Catalysed by tocopherol cyclase: SYNPCC7002_A0670.
(4) gamma-Tocopherol <=> alpha-Tocopherol. S-Adenosyl-L-methionine + gamma-Tocopherol <=> S-Adenosyl-L-homocysteine + alpha-Tocopherol (R07236, EC 2.1.1.95). Catalysed by tocopherol O-methyltransferase: SYNPCC7002_A1791.
(5) From the product of step 1: 2-Methyl-6-phytylquinol <=> delta-Tocopherol (R07503, EC 5.5.1.24). Catalysed by tocopherol cyclase: SYNPCC7002_A0670.
(6) delta-Tocopherol <=> beta-Tocopherol. delta-Tocopherol + S-Adenosyl-L-methionine <=> beta-Tocopherol + S-Adenosyl-L-homocysteine (R07504, EC 2.1.1.95). Catalysed by tocopherol O-methyltransferase: SYNPCC7002_A1791.
(7) From the substrate of step 1: Geranylgeranyl diphosphate + Homogentisate <=> 6-Geranylgeranyl-2-methylbenzene-1,4-diol. Geranylgeranyl diphosphate + Homogentisate <=> Diphosphate + 6-Geranylgeranyl-2-methylbenzene-1,4-diol + CO2 (R10708, EC 2.5.1.116). Catalysed by homogentisate phytyltransferase / homogentisate geranylgeranyltransferase: hggT.
(8) 6-Geranylgeranyl-2-methylbenzene-1,4-diol <=> 6-Geranylgeranyl-2,3-dimethylbenzene-1,4-diol. S-Adenosyl-L-methionine + 6-Geranylgeranyl-2-methylbenzene-1,4-diol <=> S-Adenosyl-L-homocysteine + 6-Geranylgeranyl-2,3-dimethylbenzene-1,4-diol (R10710, EC 2.1.1.295). Catalysed by MPBQ/MSBQ methyltransferase: SYNPCC7002_A2739.
(9) 6-Geranylgeranyl-2,3-dimethylbenzene-1,4-diol <=> gamma-Tocotrienol. gamma-Tocotrienol <=> 6-Geranylgeranyl-2,3-dimethylbenzene-1,4-diol (R10624, EC 5.5.1.24). Catalysed by tocopherol cyclase: SYNPCC7002_A0670.
(10) gamma-Tocotrienol <=> alpha-Tocotrienol. S-Adenosyl-L-methionine + gamma-Tocotrienol <=> S-Adenosyl-L-homocysteine + alpha-Tocotrienol (R10491, EC 2.1.1.95). Catalysed by tocopherol O-methyltransferase: SYNPCC7002_A1791.
(11) From the product of step 7: 6-Geranylgeranyl-2-methylbenzene-1,4-diol <=> delta-Tocotrienol. delta-Tocotrienol <=> 6-Geranylgeranyl-2-methylbenzene-1,4-diol (R10623, EC 5.5.1.24). Catalysed by tocopherol cyclase: SYNPCC7002_A0670.
(12) delta-Tocotrienol <=> beta-Tocotrienol. S-Adenosyl-L-methionine + delta-Tocotrienol <=> S-Adenosyl-L-homocysteine + beta-Tocotrienol (R10492, EC 2.1.1.95). Catalysed by tocopherol O-methyltransferase: SYNPCC7002_A1791.

Reaction sequence 2 (genes listed for only part of it)
(1) Geranylgeranyl diphosphate <=> Prephytoene diphosphate. 2 Geranylgeranyl diphosphate <=> Diphosphate + Prephytoene diphosphate (R02065, EC 2.5.1.32). Catalysed by 15-cis-phytoene synthase: crtB (SYNPCC7002_A1936).
(2) Prephytoene diphosphate <=> 15-cis-Phytoene. Prephytoene diphosphate <=> Diphosphate + 15-cis-Phytoene (R04218, EC 2.5.1.32). Catalysed by 15-cis-phytoene synthase: crtB.
(3) 15-cis-Phytoene <=> 15,9'-dicis-Phytofluene. 15-cis-Phytoene + Plastoquinone <=> 15,9'-dicis-Phytofluene + Plastoquinol (R09653, EC 1.3.5.5). Catalysed by 15-cis-phytoene desaturase: crtP (SYNPCC7002_A1935).
(4) 15,9'-dicis-Phytofluene <=> 9,15,9'-tricis-zeta-Carotene. 15,9'-dicis-Phytofluene + Plastoquinone <=> 9,15,9'-tricis-zeta-Carotene + Plastoquinol (R09654, EC 1.3.5.5). Catalysed by 15-cis-phytoene desaturase: crtP.
(5) 9,15,9'-tricis-zeta-Carotene <=> 9,9'-dicis-zeta-Carotene (R09655, EC 5.2.1.12). Catalysed by zeta-carotene isomerase: SYNPCC7002_A1197.
(6) 9,9'-dicis-zeta-Carotene <=> 7,9,9'-tricis-Neurosporene. 9,9'-dicis-zeta-Carotene + Quinone <=> 7,9,9'-tricis-Neurosporene + Hydroquinone (R09656, EC 1.3.5.6). Catalysed by zeta-carotene desaturase: crtQ (SYNPCC7002_A0529).
(7) 7,9,9'-tricis-Neurosporene <=> 7,9,7',9'-tetracis-Lycopene. 7,9,9'-tricis-Neurosporene + Quinone <=> 7,9,7',9'-tetracis-Lycopene + Hydroquinone (R09658, EC 1.3.5.6). Catalysed by zeta-carotene desaturase: crtQ.
(8) 7,9,7',9'-tetracis-Lycopene <=> Lycopene (R07512, EC 5.2.1.13). Catalysed by prolycopene isomerase: crtH (SYNPCC7002_A1892).
(9) From the product of step 2: 15-cis-Phytoene <=> all-trans-Phytofluene. Reaction R09692. No gene is listed for this step.
(10) all-trans-Phytofluene <=> all-trans-zeta-Carotene. all-trans-Phytofluene + Acceptor <=> all-trans-zeta-Carotene + Reduced acceptor (R04787, EC 1.3.5.5). Catalysed by 15-cis-phytoene desaturase: crtP.
(11) all-trans-zeta-Carotene <=> all-trans-Neurosporene. all-trans-zeta-Carotene + Reduced acceptor + Oxygen <=> all-trans-Neurosporene + 2 H2O + Acceptor (R04798, EC 1.3.5.6). Catalysed by zeta-carotene desaturase: crtQ.
(12) all-trans-Neurosporene <=> Lycopene. all-trans-Neurosporene + Reduced acceptor + Oxygen <=> Lycopene + Acceptor + 2 H2O (R04800, EC 1.3.5.6). Catalysed by zeta-carotene desaturase: crtQ.

Reaction sequence 3
(1) Pyruvate <=> (S)-2-Acetolactate. (S)-2-Acetolactate + CO2 <=> 2 Pyruvate (R00226, EC 2.2.1.6). Catalysed by acetolactate synthase I/II/III large subunit: ilvB (SYNPCC7002_A2770), ilvB (SYNPCC7002_A2797); acetolactate synthase I/III small subunit: ilvN (SYNPCC7002_A2704).
(2) (S)-2-Acetolactate <=> 3-Hydroxy-3-methyl-2-oxobutanoic acid (R05071, EC 1.1.1.86). Catalysed by ketol-acid reductoisomerase: ilvC (SYNPCC7002_A1278).
(3) 3-Hydroxy-3-methyl-2-oxobutanoic acid <=> (R)-2,3-Dihydroxy-3-methylbutanoate. (R)-2,3-Dihydroxy-3-methylbutanoate + NADP+ <=> 3-Hydroxy-3-methyl-2-oxobutanoic acid + NADPH + H+ (R04440, EC 1.1.1.86). Catalysed by ketol-acid reductoisomerase: ilvC.
  Alternative to steps 2-3: (S)-2-Acetolactate => (R)-2,3-Dihydroxy-3-methylbutanoate. (R)-2,3-Dihydroxy-3-methylbutanoate + NADP+ <=> (S)-2-Acetolactate + NADPH + H+ (R04439, EC 1.1.1.86). Catalysed by ketol-acid reductoisomerase: ilvC.
(4) (R)-2,3-Dihydroxy-3-methylbutanoate <=> 3-Methyl-2-oxobutanoic acid. (R)-2,3-Dihydroxy-3-methylbutanoate <=> 3-Methyl-2-oxobutanoic acid + H2O (R04441, EC 4.2.1.9). Catalysed by dihydroxy-acid dehydratase: ilvD (SYNPCC7002_A0652).
(5) 3-Methyl-2-oxobutanoic acid <=> L-Valine. L-Valine + 2-Oxoglutarate <=> 3-Methyl-2-oxobutanoic acid + L-Glutamate (R01214, EC 2.6.1.42). Catalysed by branched-chain amino acid aminotransferase: ilvE (SYNPCC7002_A1863).
(6) New starting compound: 2-Oxobutanoate <=> (S)-2-Aceto-2-hydroxybutanoate. Pyruvate + 2-Oxobutanoate <=> (S)-2-Aceto-2-hydroxybutanoate + CO2 (R08648, EC 2.2.1.6). Catalysed by acetolactate synthase I/II/III large subunit: ilvB; acetolactate synthase I/III small subunit: ilvN.
(7) (S)-2-Aceto-2-hydroxybutanoate <=> (R)-3-Hydroxy-3-methyl-2-oxopentanoate (R05069, EC 1.1.1.86). Catalysed by ketol-acid reductoisomerase: ilvC.
(8) (R)-3-Hydroxy-3-methyl-2-oxopentanoate <=> (R)-2,3-Dihydroxy-3-methylpentanoate. (R)-2,3-Dihydroxy-3-methylpentanoate + NADP+ <=> (R)-3-Hydroxy-3-methyl-2-oxopentanoate + NADPH + H+ (R05068, EC 1.1.1.86). Catalysed by ketol-acid reductoisomerase: ilvC.
(9) (R)-2,3-Dihydroxy-3-methylpentanoate <=> (S)-3-Methyl-2-oxopentanoic acid. (R)-2,3-Dihydroxy-3-methylpentanoate <=> (S)-3-Methyl-2-oxopentanoic acid + H2O (R05070, EC 4.2.1.9). Catalysed by dihydroxy-acid dehydratase: ilvD.
(10) (S)-3-Methyl-2-oxopentanoic acid <=> L-Isoleucine. L-Isoleucine + 2-Oxoglutarate <=> (S)-3-Methyl-2-oxopentanoic acid + L-Glutamate (R02199, EC 2.6.1.42). Catalysed by branched-chain amino acid aminotransferase: ilvE.

Reaction sequence 4
(1) L-Glutamate <=> L-Glutamyl-tRNA(Glu). tRNA(Glu) + L-Glutamate + ATP <=> L-Glutamyl-tRNA(Glu) + Diphosphate + AMP (R05578, EC 6.1.1.17). Catalysed by glutamyl-tRNA synthetase: gltX (SYNPCC7002_A1394).
(2) L-Glutamyl-tRNA(Glu) <=> (S)-4-Amino-5-oxopentanoate. L-Glutamyl-tRNA(Glu) + NADPH + H+ <=> (S)-4-Amino-5-oxopentanoate + tRNA(Glu) + NADP+ (R04109, EC 1.2.1.70). Catalysed by glutamyl-tRNA reductase: hemA (SYNPCC7002_A1302).
(3) (S)-4-Amino-5-oxopentanoate <=> 5-Aminolevulinate. 5-Aminolevulinate <=> (S)-4-Amino-5-oxopentanoate (R02272, EC 5.4.3.8). Catalysed by glutamate-1-semialdehyde 2,1-aminomutase: hemL (SYNPCC7002_A2206).
(4) 5-Aminolevulinate <=> Porphobilinogen. 2 5-Aminolevulinate <=> Porphobilinogen + 2 H2O (R00036, EC 4.2.1.24). Catalysed by porphobilinogen synthase: hemB (SYNPCC7002_A1753), hemB-II (SYNPCC7002_G0127).
(5) Porphobilinogen <=> Hydroxymethylbilane. 4 Porphobilinogen + H2O <=> Hydroxymethylbilane + 4 Ammonia (R00084, EC 2.5.1.61). Catalysed by hydroxymethylbilane synthase: hemC (SYNPCC7002_A1610).
(6) Hydroxymethylbilane <=> Uroporphyrinogen III. Hydroxymethylbilane <=> Uroporphyrinogen III + H2O (R03165, EC 4.2.1.75). Catalysed by uroporphyrinogen III methyltransferase / synthase: cysG_hemD (SYNPCC7002_A1192).
(7) Uroporphyrinogen III <=> Coproporphyrinogen III. Uroporphyrinogen III <=> Coproporphyrinogen III + 4 CO2 (R03197, EC 4.1.1.37). Catalysed by uroporphyrinogen decarboxylase: hemE (SYNPCC7002_A0823).
(8) Coproporphyrinogen III <=> Protoporphyrinogen IX. Coproporphyrinogen III + Oxygen <=> Protoporphyrinogen IX + 2 CO2 + 2 H2O (R03220, EC 1.3.3.3). Catalysed by coproporphyrinogen III oxidase: hemF (SYNPCC7002_A1828). Alternatively: Coproporphyrinogen III + 2 S-Adenosyl-L-methionine <=> Protoporphyrinogen IX + 2 CO2 + 2 L-Methionine + 2 5'-Deoxyadenosine (R06895, EC 1.3.98.3). Catalysed by oxygen-independent coproporphyrinogen III oxidase: hemN (SYNPCC7002_A1990).
(9) Protoporphyrinogen IX => Protoporphyrin. Protoporphyrinogen IX + 3 Acceptor <=> Protoporphyrin + 3 Reduced acceptor (R12605, EC 1.3.99.-). Catalysed by protoporphyrinogen IX oxidase: SYNPCC7002_A0644.
(10) Protoporphyrin <=> Heme. Protoporphyrin + Fe2+ <=> Heme + 2 H+ (R00310, EC 4.98.1.1). Catalysed by protoporphyrin/coproporphyrin ferrochelatase: hemH (SYNPCC7002_A2589).

Reaction sequence 5
(1) D-Glyceraldehyde 3-phosphate + Pyruvate <=> 1-Deoxy-D-xylulose 5-phosphate. Pyruvate + D-Glyceraldehyde 3-phosphate <=> 1-Deoxy-D-xylulose 5-phosphate + CO2 (R05636, EC 2.2.1.7). Catalysed by 1-deoxy-D-xylulose-5-phosphate synthase: dxs (SYNPCC7002_A1172).
(2) 1-Deoxy-D-xylulose 5-phosphate <=> 2-C-Methyl-D-erythritol 4-phosphate. 2-C-Methyl-D-erythritol 4-phosphate + NADP+ <=> 1-Deoxy-D-xylulose 5-phosphate + NADPH + H+ (R05688, EC 1.1.1.267). Catalysed by 1-deoxy-D-xylulose-5-phosphate reductoisomerase: dxr (SYNPCC7002_A0818).
(3) 2-C-Methyl-D-erythritol 4-phosphate <=> 4-(Cytidine 5'-diphospho)-2-C-methyl-D-erythritol. 2-C-Methyl-D-erythritol 4-phosphate + CTP <=> 4-(Cytidine 5'-diphospho)-2-C-methyl-D-erythritol + Diphosphate (R05633, EC 2.7.7.60). Catalysed by 2-C-methyl-D-erythritol 4-phosphate cytidylyltransferase: ispD (SYNPCC7002_A1905).
(4) 4-(Cytidine 5'-diphospho)-2-C-methyl-D-erythritol <=> 2-Phospho-4-(cytidine 5'-diphospho)-2-C-methyl-D-erythritol. 4-(Cytidine 5'-diphospho)-2-C-methyl-D-erythritol + ATP <=> 2-Phospho-4-(cytidine 5'-diphospho)-2-C-methyl-D-erythritol + ADP (R05634, EC 2.7.1.148). Catalysed by 4-diphosphocytidyl-2-C-methyl-D-erythritol kinase: ispE (SYNPCC7002_A2416).
(5) 2-Phospho-4-(cytidine 5'-diphospho)-2-C-methyl-D-erythritol <=> 2-C-Methyl-D-erythritol 2,4-cyclodiphosphate. 2-Phospho-4-(cytidine 5'-diphospho)-2-C-methyl-D-erythritol <=> 2-C-Methyl-D-erythritol 2,4-cyclodiphosphate + CMP (R05637, EC 4.6.1.12). Catalysed by 2-C-methyl-D-erythritol 2,4-cyclodiphosphate synthase: ispF (SYNPCC7002_A1166).
(6) 2-C-Methyl-D-erythritol 2,4-cyclodiphosphate <=> 1-Hydroxy-2-methyl-2-butenyl 4-diphosphate. 2-C-Methyl-D-erythritol 2,4-cyclodiphosphate + 2 Reduced ferredoxin <=> 1-Hydroxy-2-methyl-2-butenyl 4-diphosphate + H2O + 2 Oxidized ferredoxin (R08689, EC 1.17.7.1). Catalysed by (E)-4-hydroxy-3-methylbut-2-enyl-diphosphate synthase: ispG (SYNPCC7002_A0743). Alternatively: 1-Hydroxy-2-methyl-2-butenyl 4-diphosphate + H2O + Oxidized flavodoxin <=> 2-C-Methyl-D-erythritol 2,4-cyclodiphosphate + Reduced flavodoxin (R10859, EC 1.17.7.3). Catalysed by (E)-4-hydroxy-3-methylbut-2-enyl-diphosphate synthase: ispG.
(7) 1-Hydroxy-2-methyl-2-butenyl 4-diphosphate <=> Isopentenyl diphosphate. 1-Hydroxy-2-methyl-2-butenyl 4-diphosphate + 2 Reduced ferredoxin + 2 H+ <=> Isopentenyl diphosphate + 2 Oxidized ferredoxin + H2O (R05884, EC 1.17.7.4). Catalysed by 4-hydroxy-3-methylbut-2-en-1-yl diphosphate reductase: ispH (SYNPCC7002_A0517).
(8) Isopentenyl diphosphate <=> Dimethylallyl diphosphate (R01123, EC 5.3.3.2). Catalysed by isopentenyl-diphosphate Delta-isomerase: fni (SYNPCC7002_A1132).

Reaction sequence 6
(1) L-Aspartate <=> 4-Phospho-L-aspartate. ATP + L-Aspartate <=> ADP + 4-Phospho-L-aspartate (R00480, EC 2.7.2.4). Catalysed by aspartate kinase: lysC (SYNPCC7002_A1267).
(2) 4-Phospho-L-aspartate <=> L-Aspartate 4-semialdehyde. L-Aspartate 4-semialdehyde + Orthophosphate + NADP+ <=> 4-Phospho-L-aspartate + NADPH + H+ (R02291, EC 1.2.1.11). Catalysed by aspartate-semialdehyde dehydrogenase: asd (SYNPCC7002_A1275).
(3) L-Aspartate 4-semialdehyde <=> (2S,4S)-4-Hydroxy-2,3,4,5-tetrahydrodipicolinate. L-Aspartate 4-semialdehyde + Pyruvate <=> (2S,4S)-4-Hydroxy-2,3,4,5-tetrahydrodipicolinate + H2O (R10147, EC 4.3.3.7). Catalysed by 4-hydroxy-tetrahydrodipicolinate synthase: dapA (SYNPCC7002_A1274).
(4) (2S,4S)-4-Hydroxy-2,3,4,5-tetrahydrodipicolinate <=> 2,3,4,5-Tetrahydrodipicolinate. 2,3,4,5-Tetrahydrodipicolinate + NAD+ + H2O <=> (2S,4S)-4-Hydroxy-2,3,4,5-tetrahydrodipicolinate + NADH + H+ (R04198, EC 1.17.1.8). Catalysed by 4-hydroxy-tetrahydrodipicolinate reductase: dapB (SYNPCC7002_A0881). Alternatively: 2,3,4,5-Tetrahydrodipicolinate + NADP+ + H2O <=> (2S,4S)-4-Hydroxy-2,3,4,5-tetrahydrodipicolinate + NADPH + H+ (R04199, EC 1.17.1.8). Catalysed by 4-hydroxy-tetrahydrodipicolinate reductase: dapB.
(5) 2,3,4,5-Tetrahydrodipicolinate <=> LL-2,6-Diaminoheptanedioate. LL-2,6-Diaminoheptanedioate + 2-Oxoglutarate <=> 2,3,4,5-Tetrahydrodipicolinate + L-Glutamate + H2O (R07613, EC 2.6.1.83). Catalysed by LL-diaminopimelate aminotransferase: SYNPCC7002_A1203, SYNPCC7002_A2188.
(6) LL-2,6-Diaminoheptanedioate <=> meso-2,6-Diaminoheptanedioate (R02735, EC 5.1.1.7). Catalysed by diaminopimelate epimerase: dapF (SYNPCC7002_A1642).
(7) meso-2,6-Diaminoheptanedioate <=> L-Lysine. meso-2,6-Diaminoheptanedioate <=> L-Lysine + CO2 (R00451, EC 4.1.1.20). Catalysed by diaminopimelate decarboxylase: lysA (SYNPCC7002_A0097).

Reaction sequence 7
(1) Chorismate <=> Anthranilate. Chorismate + Ammonia <=> Anthranilate + Pyruvate + H2O (R00985, EC 4.1.3.27). Catalysed by anthranilate synthase component I: trpE (SYNPCC7002_A0681); anthranilate synthase component II: SYNPCC7002_A1762. Alternatively: Chorismate + L-Glutamine <=> Anthranilate + Pyruvate + L-Glutamate (R00986, EC 4.1.3.27). Catalysed by anthranilate synthase component I: trpE; anthranilate synthase component II: SYNPCC7002_A1762.
(2) Anthranilate <=> N-(5-Phospho-D-ribosyl)anthranilate. N-(5-Phospho-D-ribosyl)anthranilate + Diphosphate <=> Anthranilate + 5-Phospho-alpha-D-ribose 1-diphosphate (R01073, EC 2.4.2.18). Catalysed by anthranilate phosphoribosyltransferase: trpD (SYNPCC7002_A2203).
(3) N-(5-Phospho-D-ribosyl)anthranilate <=> 1-(2-Carboxyphenylamino)-1-deoxy-D-ribulose 5-phosphate (R03509, EC 5.3.1.24). Catalysed by phosphoribosylanthranilate isomerase: trpF (SYNPCC7002_A2854).
(4) 1-(2-Carboxyphenylamino)-1-deoxy-D-ribulose 5-phosphate <=> Indoleglycerol phosphate. 1-(2-Carboxyphenylamino)-1-deoxy-D-ribulose 5-phosphate <=> Indoleglycerol phosphate + CO2 + H2O (R03508, EC 4.1.1.48). Catalysed by indole-3-glycerol phosphate synthase: trpC (SYNPCC7002_A1348).
(5) Indoleglycerol phosphate <=> L-Tryptophan. L-Serine + Indoleglycerol phosphate <=> L-Tryptophan + D-Glyceraldehyde 3-phosphate + H2O (R02722, EC 4.2.1.20). Catalysed by tryptophan synthase alpha chain: trpA (SYNPCC7002_A0562); tryptophan synthase beta chain: trpB (SYNPCC7002_A0296).

Reaction sequence 8
(1) L-Aspartate <=> 4-Phospho-L-aspartate. Reaction R00480 (lysC), as in step 1 of reaction sequence 6.
(2) 4-Phospho-L-aspartate <=> L-Aspartate 4-semialdehyde. Reaction R02291 (asd), as in step 2 of reaction sequence 6.
(3) L-Aspartate 4-semialdehyde <=> L-Homoserine. L-Homoserine + NAD+ <=> L-Aspartate 4-semialdehyde + NADH + H+ (R01773, EC 1.1.1.3). Catalysed by homoserine dehydrogenase: hom (SYNPCC7002_A2131). Alternatively: L-Homoserine + NADP+ <=> L-Aspartate 4-semialdehyde + NADPH + H+ (R01775, EC 1.1.1.3). Catalysed by homoserine dehydrogenase: hom.
(4) L-Homoserine <=> O-Phospho-L-homoserine. ATP + L-Homoserine <=> ADP + O-Phospho-L-homoserine (R01771, EC 2.7.1.39). Catalysed by homoserine kinase: thrB (SYNPCC7002_A0091).
(5) O-Phospho-L-homoserine <=> L-Threonine. O-Phospho-L-homoserine + H2O <=> L-Threonine + Orthophosphate (R01466, EC 4.2.3.1). Catalysed by threonine synthase: thrC-II (SYNPCC7002_A0286), thrC (SYNPCC7002_A1402).

Reaction sequence 9
(1) Ammonia <=> L-Glutamine. ATP + L-Glutamate + Ammonia <=> ADP + Orthophosphate + L-Glutamine (R00253, EC 6.3.1.2). Catalysed by glutamine synthetase: glnN (SYNPCC7002_A0246), glnA (SYNPCC7002_A1630).
(2) L-Glutamine <=> Carbamoyl phosphate. 2 ATP + L-Glutamine + HCO3- + H2O <=> 2 ADP + Orthophosphate + L-Glutamate + Carbamoyl phosphate (R00575, EC 6.3.5.5). Catalysed by carbamoyl-phosphate synthase large subunit: carB (SYNPCC7002_A2488); carbamoyl-phosphate synthase small subunit: carA (SYNPCC7002_A2505).
(3) Carbamoyl phosphate <=> L-Citrulline. Carbamoyl phosphate + L-Ornithine <=> Orthophosphate + L-Citrulline (R01398, EC 2.1.3.3). Catalysed by ornithine carbamoyltransferase: argF (SYNPCC7002_A0674).
(4) L-Citrulline <=> N-(L-Arginino)succinate. ATP + L-Citrulline + L-Aspartate <=> AMP + Diphosphate + N-(L-Arginino)succinate (R01954, EC 6.3.4.5). Catalysed by argininosuccinate synthase: argG (SYNPCC7002_A2806).
(5) N-(L-Arginino)succinate <=> L-Arginine. N-(L-Arginino)succinate <=> Fumarate + L-Arginine (R01086, EC 4.3.2.1). Catalysed by argininosuccinate lyase: argH (SYNPCC7002_A2487).
(6) L-Arginine <=> CO2 + Ammonia. L-Arginine + 2 H2O <=> L-Ornithine + CO2 + 2 Ammonia (R13308, EC 3.5.3.27). Catalysed by arginine dihydrolase / ornithine cyclodeaminase: SYNPCC7002_A0271.

Reaction sequence 10
(1) 3-Methyl-2-oxobutanoic acid + Acetyl-CoA <=> alpha-Isopropylmalate. alpha-Isopropylmalate + CoA <=> Acetyl-CoA + 3-Methyl-2-oxobutanoic acid + H2O (R01213, EC 2.3.3.13). Catalysed by 2-isopropylmalate synthase: SYNPCC7002_A0730, leuA (SYNPCC7002_A1356).
(2) alpha-Isopropylmalate <=> (2R,3S)-3-Isopropylmalate. alpha-Isopropylmalate <=> 2-Isopropylmaleate + H2O (R03968, EC 4.2.1.33). Catalysed by 3-isopropylmalate/(R)-2-methylmalate dehydratase large subunit: leuC (SYNPCC7002_A1353); 3-isopropylmalate/(R)-2-methylmalate dehydratase small subunit: leuD (SYNPCC7002_A0456). Then: (2R,3S)-3-Isopropylmalate <=> 2-Isopropylmaleate + H2O (R04001, EC 4.2.1.33). Catalysed by 3-isopropylmalate/(R)-2-methylmalate dehydratase large subunit: leuC; 3-isopropylmalate/(R)-2-methylmalate dehydratase small subunit: leuD.
(3) (2R,3S)-3-Isopropylmalate => 4-Methyl-2-oxopentanoate. (2R,3S)-3-Isopropylmalate + NAD+ <=> (2S)-2-Isopropyl-3-oxosuccinate + NADH + H+ (R04426, EC 1.1.1.85). Catalysed by 3-isopropylmalate dehydrogenase: leuB (SYNPCC7002_A2354). Then: 4-Methyl-2-oxopentanoate + CO2 <=> (2S)-2-Isopropyl-3-oxosuccinate (R01652). Non-enzymatic.

Reaction sequence 11
(1) Lycopene <=> gamma-Carotene (R05341, EC 5.5.1.19). Catalysed by lycopene cyclase CruA: cruA (SYNPCC7002_A2153); lycopene cyclase CruP: cruP (SYNPCC7002_A0043).
(2) gamma-Carotene <=> beta-Carotene (R03824, EC 5.5.1.19). Catalysed by lycopene cyclase CruA: cruA; lycopene cyclase CruP: cruP.
(3) beta-Carotene <=> beta-Cryptoxanthin. beta-Carotene + 2 Reduced ferredoxin + H+ + Oxygen <=> beta-Cryptoxanthin + 2 Oxidized ferredoxin + H2O (R07558, EC 1.14.13.-). Catalysed by beta-carotene hydroxylase: crtR (SYNPCC7002_A0915).
(4) beta-Cryptoxanthin <=> Zeaxanthin. beta-Cryptoxanthin + 2 Reduced ferredoxin + H+ + Oxygen <=> Zeaxanthin + 2 Oxidized ferredoxin + H2O (R07559, EC 1.14.13.-). Catalysed by beta-carotene hydroxylase: crtR.

Reaction sequence 12
(1) Dimethylallyl diphosphate + Isopentenyl diphosphate <=> Geranyl diphosphate. Dimethylallyl diphosphate + Isopentenyl diphosphate <=> Diphosphate + Geranyl diphosphate (R01658, EC 2.5.1.1). Catalysed by geranylgeranyl diphosphate synthase, type II: crtE (SYNPCC7002_A1085).
(2) Geranyl diphosphate + Isopentenyl diphosphate <=> trans,trans-Farnesyl diphosphate. Geranyl diphosphate + Isopentenyl diphosphate <=> Diphosphate + trans,trans-Farnesyl diphosphate (R02003, EC 2.5.1.10). Catalysed by geranylgeranyl diphosphate synthase, type II: crtE.
(3) trans,trans-Farnesyl diphosphate + Isopentenyl diphosphate <=> Geranylgeranyl diphosphate. trans,trans-Farnesyl diphosphate + Isopentenyl diphosphate <=> Diphosphate + Geranylgeranyl diphosphate (R02061, EC 2.5.1.29). Catalysed by geranylgeranyl diphosphate synthase, type II: crtE.

Reaction sequence 13
(1) L-Serine <=> O-Acetyl-L-serine. L-Serine + Acetyl-CoA <=> O-Acetyl-L-serine + CoA (R00586, EC 2.3.1.30). Catalysed by serine O-acetyltransferase: cysE (SYNPCC7002_A1646).
(2) O-Acetyl-L-serine + Hydrogen sulfide <=> L-Cysteine. O-Acetyl-L-serine + Hydrogen sulfide <=> L-Cysteine + Acetate (R00897, EC 2.5.1.47). Catalysed by cysteine synthase: cysK (SYNPCC7002_A0247), cysM (SYNPCC7002_A0976).

Reaction sequence 14 (genes listed for only part of it)
(1) 5-Phospho-alpha-D-ribose 1-diphosphate <=> 1-(5-Phospho-D-ribosyl)-ATP. 1-(5-Phospho-D-ribosyl)-ATP + Diphosphate <=> ATP + 5-Phospho-alpha-D-ribose 1-diphosphate (R01071, EC 2.4.2.17). Catalysed by ATP phosphoribosyltransferase: hisG (SYNPCC7002_A0620); ATP phosphoribosyltransferase regulatory subunit: hisZ (SYNPCC7002_A0621).
(2) 1-(5-Phospho-D-ribosyl)-ATP <=> Phosphoribosyl-AMP. 1-(5-Phospho-D-ribosyl)-ATP + H2O <=> Phosphoribosyl-AMP + Diphosphate (R04035, EC 3.6.1.31). Catalysed by phosphoribosyl-AMP cyclohydrolase / phosphoribosyl-ATP pyrophosphohydrolase: hisIE (SYNPCC7002_A0488).
(3) Phosphoribosyl-AMP <=> 5-(5-Phospho-D-ribosylaminoformimino)-1-(5-phosphoribosyl)-imidazole-4-carboxamide. Phosphoribosyl-AMP + H2O <=> 5-(5-Phospho-D-ribosylaminoformimino)-1-(5-phosphoribosyl)-imidazole-4-carboxamide (R04037, EC 3.5.4.19). Catalysed by phosphoribosyl-AMP cyclohydrolase / phosphoribosyl-ATP pyrophosphohydrolase: hisIE.
(4) 5-(5-Phospho-D-ribosylaminoformimino)-1-(5-phosphoribosyl)-imidazole-4-carboxamide <=> N-(5'-Phospho-D-1'-ribulosylformimino)-5-amino-1-(5''-phospho-D-ribosyl)-4-imidazolecarboxamide (R04640, EC 5.3.1.16). Catalysed by phosphoribosylformimino-5-aminoimidazole carboxamide ribotide isomerase: hisA (SYNPCC7002_A1890).
(5) N-(5'-Phospho-D-1'-ribulosylformimino)-5-amino-1-(5''-phospho-D-ribosyl)-4-imidazolecarboxamide <=> D-erythro-1-(Imidazol-4-yl)glycerol 3-phosphate. N-(5'-Phospho-D-1'-ribulosylformimino)-5-amino-1-(5''-phospho-D-ribosyl)-4-imidazolecarboxamide + L-Glutamine <=> D-erythro-1-(Imidazol-4-yl)glycerol 3-phosphate + 1-(5'-Phosphoribosyl)-5-amino-4-imidazolecarboxamide + L-Glutamate (R04558, EC 4.3.2.10). Catalysed by imidazole glycerol-phosphate synthase subunit HisF: hisF (SYNPCC7002_A1636); imidazole glycerol-phosphate synthase subunit HisH: hisH (SYNPCC7002_A2529).
(6) D-erythro-1-(Imidazol-4-yl)glycerol 3-phosphate <=> 3-(Imidazol-4-yl)-2-oxopropyl phosphate. D-erythro-1-(Imidazol-4-yl)glycerol 3-phosphate <=> 3-(Imidazol-4-yl)-2-oxopropyl phosphate + H2O (R03457, EC 4.2.1.19). Catalysed by imidazoleglycerol-phosphate dehydratase: hisB (SYNPCC7002_A1985).
(7) 3-(Imidazol-4-yl)-2-oxopropyl phosphate <=> L-Histidinol phosphate. L-Histidinol phosphate + 2-Oxoglutarate <=> 3-(Imidazol-4-yl)-2-oxopropyl phosphate + L-Glutamate (R03243, EC 2.6.1.9). Catalysed by histidinol-phosphate aminotransferase: hisC (SYNPCC7002_A0511).
(8) L-Histidinol phosphate <=> L-Histidinol. Reaction R03013. No gene is listed for this step.
(9) L-Histidinol <=> L-Histidinal. L-Histidinol + NAD+ <=> L-Histidinal + NADH + H+ (R03012, EC 1.1.1.23). Catalysed by histidinol dehydrogenase: hisD (SYNPCC7002_A2049).
(10) L-Histidinal <=> L-Histidine. L-Histidinal + H2O + NAD+ <=> L-Histidine + NADH + H+ (R01163, EC 1.1.1.23). Catalysed by histidinol dehydrogenase: hisD.

Reaction sequence 15 (genes listed for only part of it)
(1) Chorismate <=> Isochorismate (R01717, EC 5.4.4.2). Catalysed by menaquinone-specific isochorismate synthase: menF (SYNPCC7002_A0999).
(2) Isochorismate <=> 2-Succinyl-5-enolpyruvyl-6-hydroxy-3-cyclohexene-1-carboxylate. Isochorismate + 2-Oxoglutarate <=> 2-Succinyl-5-enolpyruvyl-6-hydroxy-3-cyclohexene-1-carboxylate + CO2 (R08165, EC 2.2.1.9). Catalysed by 2-succinyl-5-enolpyruvyl-6-hydroxy-3-cyclohexene-1-carboxylate synthase: menD (SYNPCC7002_A1531).
(3) 2-Succinyl-5-enolpyruvyl-6-hydroxy-3-cyclohexene-1-carboxylate <=> (1R,6R)-6-Hydroxy-2-succinylcyclohexa-2,4-diene-1-carboxylate. Reaction R08166. No gene is listed for this step.
(4) (1R,6R)-6-Hydroxy-2-succinylcyclohexa-2,4-diene-1-carboxylate <=> 2-Succinylbenzoate. 2-Succinylbenzoate + H2O <=> (1R,6R)-6-Hydroxy-2-succinylcyclohexa-2,4-diene-1-carboxylate (R04031, EC 4.2.1.113). Catalysed by o-succinylbenzoate synthase: menC (SYNPCC7002_A2642).
(5) 2-Succinylbenzoate <=> 2-Succinylbenzoyl-CoA. ATP + 2-Succinylbenzoate + CoA <=> AMP + Diphosphate + 2-Succinylbenzoyl-CoA (R04030, EC 6.2.1.26). Catalysed by o-succinylbenzoate---CoA ligase: menE (SYNPCC7002_A1250).
(6) 2-Succinylbenzoyl-CoA <=> 1,4-Dihydroxy-2-naphthoyl-CoA. 2-Succinylbenzoyl-CoA <=> 1,4-Dihydroxy-2-naphthoyl-CoA + H2O (R07263, EC 4.1.3.36). Catalysed by naphthoate synthase: menB (SYNPCC7002_A0268).
(7) 1,4-Dihydroxy-2-naphthoyl-CoA <=> 1,4-Dihydroxy-2-naphthoate. 1,4-Dihydroxy-2-naphthoyl-CoA + H2O <=> 1,4-Dihydroxy-2-naphthoate + CoA (R07262, EC 3.1.2.28). Catalysed by 1,4-dihydroxy-2-naphthoyl-CoA hydrolase: SYNPCC7002_A1284.

This pathway is Biosynthesis of secondary metabolites - Picosynechococcus sp. PCC 7002.
KEGG pathway syp01110
Class: Pathway map
